Cardiolipin Biosynthesis CL(18:0/20:2(11Z,14Z)/20:5(5Z,8Z,11Z,14Z,17Z)/18:2(9Z,12Z)) (SMP0651033)

Organism: Rattus norvegicus
Category: Metabolite Pathway / Metabolic
Propagated by homology from SMP02

Description
Cardiolipin (CL) is an important component of the inner mitochondrial membrane where it constitutes about 20% of the total lipid composition. It is essential for the optimal function of numerous enzymes that are involved in mitochondrial energy metabolism (Wikipedia). Cardiolipin biosynthesis occurs mainly in the mitochondria, but there also exists an alternative synthesis route for CDP-diacylglycerol that takes place in the endoplasmic reticulum. This second route may supplement this pathway. All membrane-localized enzymes are coloured dark green in the image. First, dihydroxyacetone phosphate (or glycerone phosphate) from glycolysis is used by the cytosolic enzyme glycerol-3-phosphate dehydrogenase [NAD(+)] to synthesize sn-glycerol 3-phosphate. Second, the mitochondrial outer membrane enzyme glycerol-3-phosphate acyltransferase esterifies an acyl-group to the sn-1 position of sn-glycerol 3-phosphate to form 1-acyl-sn-glycerol 3-phosphate (lysophosphatidic acid or LPA). Third, the enzyme 1-acyl-sn-glycerol-3-phosphate acyltransferase converts LPA into phosphatidic acid (PA or 1,2-diacyl-sn-glycerol 3-phosphate) by esterifying an acyl-group to the sn-2 position of the glycerol backbone. PA is then transferred to the inner mitochondrial membrane to continue cardiolipin synthesis. Fourth, magnesium-dependent phosphatidate cytidylyltransferase catalyzes the conversion of PA into CDP-diacylglycerol. Fifth, CDP-diacylglycerol--glycerol-3-phosphate 3-phosphatidyltransferase synthesizes phosphatidylglycerophosphate (PGP). Sixth, phosphatidylglycerophosphatase and protein-tyrosine phosphatase dephosphorylates PGP to form phosphatidylglycerol (PG). Last, cardiolipin synthase catalyzes the synthesis of cardiolipin by transferring a phosphatidyl group from a second CDP-diacylglycerol to PG. It requires a divalent metal cation cofactor.

References
PMID 15057822, PMID 22673903, PMID 15489334, PMID 15632090